Glutathione metabolism in Staphylococcus aureus subsp aureus 118
Subsystem of AGORA2 Staphylococcus aureus subsp aureus 118, a genome-scale metabolic model of Staphylococcus aureus subsp aureus 118, version 2.01. It holds 6 reactions and 4 genes.

1. (5-Glutamyl)-peptide:amino-acid 5-glutamyltransferase (5GLUP5T1), EC 2.3.2.2
   L-3-Cyanoalanine + L-glutamate + H+ <=> gamma-Glutamyl-beta-cyanoalanine + H2O  (cytosol)
   Genes: OOI_RS0104770

2. (5-Glutamyl)-peptide:amino-acid 5-glutamyltransferase (5GLUP5T2), EC 2.3.2.2
   L-3-Cyanoalanine + L-glutamate + 2 H+ => gamma-Glutamyl-3-aminopropiononitrile + CO2 + H2O  (cytosol)
   Genes: OOI_RS0104770

3. Alanyl Aminopeptidase (Cys-Gly) (AMPTASECG), EC 3.4.11.1, 3.4.11.2, 3.4.11.23, 3.4.13.-, 3.4.13.18
   L-cysteinylglycine + H2O => L-cysteine + Glycine  (cytosol)
   Genes: OOI_RS0110335 or OOI_RS0102675 or OOI_RS0107500

4. Gamma-Glutamylcysteine Synthetase (GLUCYS), EC 6.3.2.2
   ATP + L-cysteine + L-glutamate => ADP + gamma-L-Glutamyl-L-cysteine + H+ + phosphate  (cytosol)

5. Glutathione Synthetase (GTHS), EC 6.3.2.3
   ATP + gamma-L-Glutamyl-L-cysteine + Glycine => ADP + Reduced glutathione + H+ + phosphate  (cytosol)

6. Gamma-glutamyltransferase (GGTA), EC 2.3.2.2
   L-cysteinylglycine + L-glutamate => Reduced glutathione + H2O  (cytosol)
   Genes: OOI_RS0104770

Genes: OOI_RS0104770, OOI_RS0110335, OOI_RS0102675, OOI_RS0107500